Path2Models BMID000000141201: Fatty acid degradation
Organism: Oscillibacter valericigenes (strain DSM 18026 / NBRC 101213 / Sjm18-20)
10 reactions and 27 genes.
The model assigns no subsystems; reactions are grouped by the KEGG pathway of their KEGG reaction, so a group may be only a fragment of its pathway. Arrows are two-way because the pipeline did not curate directions.

1. Butanoyl-CoA:oxygen 2-oxidoreductase (MNXR54960_i), EC 1.3.3.6, 1.3.8.1, 1.3.8.7, 1.3.99.-, 1.3.99.2, 1.3.99.3
   H(+) + crotonoyl-CoA(4-) + FADH2 <-> H(+) + butanoyl-CoA + FAD  (intracellular)
   Genes: OBV_03770 or OBV_16240 or OBV_28830 or OBV_33360 or OBV_40740
   KEGG R01175

2. butanoyl-CoA:acetyl-CoA C-butanoyltransferase (MNXR343_i), EC 2.3.1.155, 2.3.1.16, 2.3.1.9
   CoA + 3-oxohexanoyl-CoA <-> acetyl-CoA(4-) + butanoyl-CoA  (intracellular)
   Genes: OBV_02900 or OBV_24170 or OBV_40710
   KEGG R01177

3. Acetyl-CoA:acetyl-CoA C-acetyltransferase (MNXR341_i), EC 2.3.1.16, 2.3.1.9
   CoA + acetoacetyl-CoA(4-) <-> 2 acetyl-CoA(4-)  (intracellular)
   Genes: OBV_02900 or OBV_24170 or OBV_40710
   KEGG R00238

4. Hexanoyl-CoA:(acceptor) 2,3-oxidoreductase (MNXR54961_i), EC 1.3.3.6, 1.3.8.1, 1.3.8.7, 1.3.8.8, 1.3.99.-, 1.3.99.13, 1.3.99.2, 1.3.99.3
   H(+) + FADH2 + trans-hex-2-enoyl-CoA <-> H(+) + hexanoyl-CoA + FAD  (intracellular)
   Genes: OBV_03770 or OBV_16240 or OBV_28830 or OBV_33360 or OBV_40740
   KEGG R04751

5. (S)-3-Hydroxybutanoyl-CoA hydro-lyase (MNXR1863_i), EC 4.2.1.-, 4.2.1.116, 4.2.1.17, 4.2.1.55
   H2O + crotonoyl-CoA(4-) <-> (S)-3-hydroxybutanoyl-CoA(4-)  (intracellular)
   Genes: OBV_16220 or OBV_40720 or MetaCyc_GJWX_2454_MONOMER
   KEGG R03026

6. (S)-3-Hydroxybutanoyl-CoA:NAD+ oxidoreductase (MNXR2899_i), EC 1.1.1.157, 1.1.1.211, 1.1.1.35
   H(+) + NADH(2-) + acetoacetyl-CoA(4-) <-> (S)-3-hydroxybutanoyl-CoA(4-) + NAD(+)  (intracellular)
   Genes: OBV_06000 or OBV_16230 or OBV_24160
   KEGG R01975

7. primary_alcohol:NAD+ oxidoreductase (MNXR5765_i), EC 1.1.1.1, 1.1.1.71
   H(+) + NADH(2-) + aldehyde <-> NAD(+) + a primary alcohol  (intracellular)
   Genes: OBV_16540 or MetaCyc_GJWX_3500_MONOMER or MetaCyc_GJWX_1174_MONOMER or MetaCyc_GJWX_1680_MONOMER
   KEGG R00623, R07326

8. Aldehyde:NAD+ oxidoreductase (MNXR5569_i), EC 1.2.1.3, 1.2.1.5
   H2O + aldehyde + NAD(+) <-> 2 H(+) + NADH(2-) + fatty acid anion  (intracellular)
   Genes: MetaCyc_GJWX_1614_MONOMER or MetaCyc_GJWX_3602_MONOMER
   KEGG R00538, R00631

9. aldehyde:acceptor oxidoreductase (MNXR56228_i), EC 1.2.99.3, 1.2.99.6, 1.2.99.7
   H2O + aldehyde + an oxidized electron acceptor <-> H(+) + AH2 + fatty acid anion  (intracellular)
   Genes: MetaCyc_GJWX_1225_MONOMER or MetaCyc_GJWX_1750_MONOMER or MetaCyc_GJWX_4433_MONOMER
   KEGG R00544, R00638

10. (S)-Hydroxydecanoyl-CoA hydro-lyase (MNXR1868_i), EC 4.2.1.17, 4.2.1.74
   H2O + trans-dec-2-enoyl-CoA <-> (S)-3-hydroxydecanoyl-CoA  (intracellular)
   Genes: MetaCyc_GJWX_1648_MONOMER or MetaCyc_GJWX_2456_MONOMER or MetaCyc_GJWX_2926_MONOMER or MetaCyc_GJWX_4131_MONOMER
   KEGG R04744

Genes: OBV_03770, OBV_16240, OBV_28830, OBV_33360, OBV_40740, OBV_02900, OBV_24170, OBV_40710, OBV_16540, MetaCyc_GJWX_3500_MONOMER, MetaCyc_GJWX_1174_MONOMER, MetaCyc_GJWX_1680_MONOMER, OBV_06000, OBV_16230, OBV_24160, OBV_16220, OBV_40720, MetaCyc_GJWX_2454_MONOMER, MetaCyc_GJWX_1648_MONOMER, MetaCyc_GJWX_2456_MONOMER, MetaCyc_GJWX_2926_MONOMER, MetaCyc_GJWX_4131_MONOMER, MetaCyc_GJWX_1614_MONOMER, MetaCyc_GJWX_3602_MONOMER, MetaCyc_GJWX_1225_MONOMER, MetaCyc_GJWX_1750_MONOMER, MetaCyc_GJWX_4433_MONOMER